One subsystem of Path2Models BMID000000141619, a genome-scale metabolic model of Amycolicicoccus subflavus (strain DSM 45089 / DQS3-9A1): 7 reactions and 11 genes.
The model assigns no subsystems; reactions are grouped by the KEGG pathway of their KEGG reaction, so a group may be only a fragment of its pathway. Arrows are two-way because the pipeline did not curate directions.

- H(+) + 4-maleylacetoacetate <-> homogentisate + dioxygen in the intracellular. Homogentisate:oxygen 1,2-oxidoreductase (decyclizing) (EC 1.13.11.5), encoded by AS9A_2771.
- H2O + 4-fumarylacetoacetate(2-) <-> H(+) + acetoacetate + fumarate(2-) in the intracellular. 4-fumarylacetoacetate fumarylhydrolase (EC 3.7.1.2), encoded by AS9A_2769 or MetaCyc_GH9R_2801_MONOMER or MetaCyc_GH9R_2892_MONOMER.
- H(+) + H2O + 2-phenylacetamide <-> H(+) + NH4(+) + phenylacetate in the intracellular. 2-phenylacetamide amidohydrolase (EC 3.5.1.4), encoded by AS9A_1874 or AS9A_3645.
- H2O + acrylamide <-> acrylate + NH4(+) in the intracellular. R05551 (EC 3.5.1.4, 3.5.1.49), encoded by AS9A_1874 or AS9A_3645 or MetaCyc_GH9R_197_MONOMER or MetaCyc_GH9R_1906_MONOMER or MetaCyc_GH9R_2574_MONOMER or MetaCyc_GH9R_3636_MONOMER.
- H(+) + 2 H2O + acrylonitrile <-> H(+) + acrylate + NH4(+) in the intracellular. Acrylonitrile aminohydrolase (EC 3.5.5.1, 3.5.5.5, 3.5.5.7), no gene assigned.
- H2O + phenylacetaldehyde + NAD(+) <-> 2 H(+) + NADH(2-) + phenylacetate in the intracellular. Phenylacetaldehyde:NAD+ oxidoreductase (EC 1.2.1.39, 1.2.1.5), encoded by MetaCyc_GH9R_2502_MONOMER.
- H2O + acrylonitrile <-> acrylamide in the intracellular. acrylamide hydro-lyase (EC 4.2.1.66, 4.2.1.84), no gene assigned.

Genes: AS9A_2771, AS9A_2769, MetaCyc_GH9R_2801_MONOMER, MetaCyc_GH9R_2892_MONOMER, AS9A_1874, AS9A_3645, MetaCyc_GH9R_197_MONOMER, MetaCyc_GH9R_1906_MONOMER, MetaCyc_GH9R_2574_MONOMER, MetaCyc_GH9R_3636_MONOMER, MetaCyc_GH9R_2502_MONOMER

Subsystem: Styrene degradation